One subsystem of 1382921.3 (emmamglass/PATHGENN), a genome-scale metabolic model of Helicobacter pylori oki112: 10 reactions and 9 genes.
The model file names no subsystems; reactions are grouped by the subsystem or pathway that their identifiers have in BiGG, VMH, KEGG or MetaCyc, so a group may be only a fragment of its pathway.
The model names genes by KEGG entries, such as hpg:HPG27_586. These are probably homologs, not this organism's own genes.

1. (E)-4-hydroxy-3-methylbut-2-en-1-yl-diphosphate:oxidized ferredoxin, EC 1.17.7.1
   2-C-methyl-D-erythritol2-4-cyclodiphosphate + 2 H+ + 2 Reducedferredoxin <=> H2O + 1-Hydroxy-2-methyl-2-butenyl 4-diphosphate + 2 Oxidizedferredoxin  (cytosol)
   Genes: hpg:HPG27_586

2. (E)-4-hydroxy-3-methylbut-2-en-1-yl diphosphate reductase, EC 1.17.1.2
   NADH + H+ + 1-Hydroxy-2-methyl-2-butenyl 4-diphosphate => H2O + NAD + DMAPP  (cytosol)
   Genes: piv:NCTC13079_00754 or hpu:HPCU_05340

3. (2E,6E)-farnesyl diphosphate synthetase, EC 2.5.1.1
   DMAPP + Isopentenyldiphosphate => PPi + H+ + Geranyldiphosphate  (cytosol)
   Genes: hpyb:HPOKI102_04855

4. (2E,6E)-farnesyl diphosphate synthase, EC 2.5.1.10
   Geranyldiphosphate + Isopentenyldiphosphate => Farnesyldiphosphate + PPi + H+  (cytosol)
   Genes: hpyb:HPOKI102_04855

5. (2E,6E)-Farnesyl-Diphosphate:Isopentenyl-Diphosphate Farnesyltranstransferase (Adding 5 Isopentenyl Units), EC 2.5.1.90
   5 Isopentenyldiphosphate + Farnesyldiphosphate => 5 PPi + 5 H+ + Farnesylfarnesylgeraniol  (cytosol)
   Genes: hpyb:HPOKI102_01505

6. (E)-4-hydroxy-3-methylbut-2-en-1-yl diphosphate reductase, EC 1.17.1.2
   NADPH + H+ + 1-Hydroxy-2-methyl-2-butenyl 4-diphosphate => H2O + NADP + Isopentenyldiphosphate  (cytosol)
   Genes: piv:NCTC13079_00754 or hpu:HPCU_05340

7. Di-Trans,Poly-Cis-Decaprenyl-Diphosphate:Isopentenyl-Diphosphate, EC 2.5.1.31
   7 Isopentenyldiphosphate + trans,trans,cis-Geranylgeranyl diphosphate => Bactoprenyl diphosphate + 7 PPi + 7 H+  (cytosol)
   Genes: hpyb:HPOKI102_06480

8. Cdp-Me Kinase, EC 2.7.1.148
   4--cytidine5-diphospho-2-C-methyl-D-erythritol + ATP <=> 2-phospho-4--cytidine5-diphospho-2-C-methyl-D-erythritol + ADP + H+  (cytosol)
   Genes: hpyb:HPOKI102_07285

9. 1-Deoxy-D-xylulose-5-phosphate isomeroreductase, EC 1.1.1.267
   2-C-methyl-D-erythritol4-phosphate + NADP <=> NADPH + H+ + 1-deoxy-D-xylulose5-phosphate  (cytosol)
   Genes: hpyc:HPOKI112_01385

10. 2-C-methyl-D-erythritol 2,4-cyclodiphosphate synthase, EC 4.6.1.12
   CMP + 2-C-methyl-D-erythritol2-4-cyclodiphosphate => 2-phospho-4--cytidine5-diphospho-2-C-methyl-D-erythritol  (cytosol)
   Genes: hpyb:HPOKI102_02445

Genes: hpyb:HPOKI102_06480, hpg:HPG27_586, hpyb:HPOKI102_04855, hpyb:HPOKI102_07285, piv:NCTC13079_00754, hpu:HPCU_05340, hpyc:HPOKI112_01385, hpyb:HPOKI102_02445, hpyb:HPOKI102_01505

Subsystem: Terpenoid backbone biosynthesis